Vitamin B6 metabolism in Xanthomonas campestris pv. campestris str. ATCC 33913
Subsystem of KBase model GCF_000007145.1, a genome-scale metabolic model of Xanthomonas campestris pv. campestris str. ATCC 33913. It holds 11 reactions and 7 genes.
The model file names no subsystems; reactions are grouped by the subsystem or pathway that their identifiers have in BiGG, VMH, KEGG or MetaCyc, so a group may be only a fragment of its pathway.

- 1-deoxy-D-xylulose5-phosphate + 3-Amino-2-oxopropyl phosphate => 2 H2O + Phosphate + H+ + Pyridoxine phosphate in the cytosol. pyridoxine 5'-phosphate synthase (EC 2.6.99.2), encoded by XCC0012.
- ATP + Pyridoxol <=> ADP + H+ + Pyridoxine phosphate in the cytosol. ATP:pyridoxine 5'-phosphotransferase (EC 2.7.1.-, 2.7.1.35), encoded by XCC1476.
- O2 + Pyridoxine phosphate => Pyridoxal phosphate + H2O2 in the cytosol. Pyridoxine 5-phosphate:oxygen oxidoreductase (deaminating) (EC 1.4.3.5), encoded by XCC2840.
- ATP + Pyridoxal <=> ADP + Pyridoxal phosphate + H+ in the cytosol. ATP:pyridoxal 5'-phosphotransferase (EC 2.7.1.35), encoded by XCC1476.
- H2O + NAD + D-Erythrose4-phosphate => NADH + 2 H+ + 4-Phosphoerythronate in the cytosol. D-erythrose 4-phosphate:NAD+ oxidoreductase (EC 1.2.1.72), encoded by XCC3192.
- NAD + 4-(Phosphonooxy)-threonine <=> NADH + H+ + 2-Amino-3-oxo-4-phosphonooxybutyrate in the cytosol. NAD-dependent threonine 4-phosphate dehydrogenase (EC 1.1.1.262), encoded by XCC0792.
- H2O + 4-(Phosphonooxy)-threonine => Phosphate + 4-Hydroxy-L-threonine in the cytosol. O-Phospho-4-hydroxy-L-threonine phospho-lyase (adding water) (EC 4.2.3.1), encoded by XCC1803.
- ATP + PM <=> ADP + H+ + Pyridoxamine phosphate in the cytosol. ATP:pyridoxal 5'-phosphotransferase (EC 2.7.1.35), encoded by XCC1476.
- H2O + O2 + Pyridoxamine phosphate => NH3 + Pyridoxal phosphate + H2O2 in the cytosol. Pyridoxamine-5'-phosphate:oxygen oxidoreductase (deaminating) (EC 1.4.3.5), encoded by XCC2840.
- 2-Oxoglutarate + 4-(Phosphonooxy)-threonine <=> L-Glutamate + 2-Oxo-3-hydroxy-4-phosphobutanoate in the cytosol. O-Phospho-4-hydroxy-L-threonine:2-oxoglutarate aminotransferase (EC 2.6.1.52), encoded by XCC1589.
- L-Glutamine + Glyceraldehyde3-phosphate + D-Ribulose5-phosphate => 3 H2O + Phosphate + Pyridoxal phosphate + L-Glutamate + H+ in the cytosol. Pyridoxal 5-phosphate synthase, no gene assigned.